A KEGG organism pathway
Organism: Streptomyces longhuiensis (Prokaryotes > Bacteria > Actinomycetota > Streptomyces) (part 2 of 3)
Projected from a reference pathway through KEGG orthologs, so not all of it need apply to this organism.

[Further reactions]
* Chorismate <=> 2-Amino-2-deoxyisochorismate. 2-Amino-2-deoxyisochorismate + L-Glutamate <=> Chorismate + L-Glutamine (R08956, EC 2.6.1.86). Catalysed by 2-amino-4-deoxychorismate synthase: LGI35_14515.
* (1R,6R)-6-Hydroxy-2-succinylcyclohexa-2,4-diene-1-carboxylate <=> 2-Succinylbenzoate. 2-Succinylbenzoate + H2O <=> (1R,6R)-6-Hydroxy-2-succinylcyclohexa-2,4-diene-1-carboxylate (R04031, EC 4.2.1.113). Catalysed by o-succinylbenzoate synthase: menC (LGI35_04735).
* 2-Phosphoglycolate <=> Glycolate. 2-Phosphoglycolate + H2O <=> Glycolate + Orthophosphate (R01334, EC 3.1.3.18). Catalysed by phosphoglycolate phosphatase: LGI35_21290.
* Glycolate + Oxygen <=> Glyoxylate + Hydrogen peroxide (R00475, EC 1.1.3.15). Catalysed by glycolate dehydrogenase FAD-linked subunit: LGI35_18960, LGI35_39265.
* Hydrogen peroxide <=> Oxygen. 2 Hydrogen peroxide <=> Oxygen + 2 H2O (R00009, EC 1.11.1.6). Catalysed by catalase: LGI35_28795, LGI35_33825, LGI35_42530.
* Glyoxylate + L-Glutamate <=> 2-Oxoglutarate + Glycine. Glycine + 2-Oxoglutarate <=> Glyoxylate + L-Glutamate (R00372, EC 2.6.1.-). Catalysed by 2-aminoadipate transaminase: LGI35_06755.
* Glycine <=> L-Serine. 5,10-Methylenetetrahydrofolate + Glycine + H2O <=> Tetrahydrofolate + L-Serine (R00945, EC 2.1.2.1). Catalysed by glycine hydroxymethyltransferase: LGI35_04865, LGI35_27055, LGI35_29440, LGI35_29975.
* Glycine <=> Ammonia. Glycine + Tetrahydrofolate + NAD+ <=> 5,10-Methylenetetrahydrofolate + Ammonia + CO2 + NADH + H+ (R01221, EC 1.4.1.27). Catalysed by glycine cleavage system P protein (glycine dehydrogenase): gcvP (LGI35_09965); dihydrolipoyl dehydrogenase: lpdA (LGI35_07065), lpdA (LGI35_14800); glycine cleavage system T protein (aminomethyltransferase): gcvT (LGI35_29985); glycine cleavage system H protein: gcvH (LGI35_29980).
* Demethylmenaquinol <=> Menaquinol. Demethylmenaquinol + S-Adenosyl-L-methionine <=> Menaquinol + S-Adenosyl-L-homocysteine (R09736, EC 2.1.1.163). Catalysed by demethylmenaquinone methyltransferase / 2-methoxy-6-polyprenyl-1,4-benzoquinol methylase: LGI35_25830.
* 4-Hydroxybenzoate + all-trans-Polyprenyl diphosphate <=> 4-Hydroxy-3-polyprenylbenzoate. all-trans-Polyprenyl diphosphate + 4-Hydroxybenzoate <=> 4-Hydroxy-3-polyprenylbenzoate + Diphosphate (R05000, EC 2.5.1.39). Catalysed by 4-hydroxybenzoate polyprenyltransferase: LGI35_25710.
* 4-Hydroxy-3-polyprenylbenzoate <=> 2-Polyprenylphenol. 2-Polyprenylphenol + CO2 <=> 4-Hydroxy-3-polyprenylbenzoate (R04985, EC 4.1.1.98). Catalysed by 4-hydroxy-3-polyprenylbenzoate decarboxylase: LGI35_25705; flavin prenyltransferase: LGI35_04475, LGI35_25715, LGI35_40665.
* 2-Methoxy-6-all-trans-polyprenyl-1,4-benzoquinol <=> 5-Methoxy-2-methyl-3-(all-trans-polyprenyl)benzene-1,4-diol. S-Adenosyl-L-methionine + 2-Methoxy-6-all-trans-polyprenyl-1,4-benzoquinol <=> S-Adenosyl-L-homocysteine + 5-Methoxy-2-methyl-3-(all-trans-polyprenyl)benzene-1,4-diol (R09737, EC 2.1.1.201). Catalysed by demethylmenaquinone methyltransferase / 2-methoxy-6-polyprenyl-1,4-benzoquinol methylase: LGI35_25830.
* D-Fructose 6-phosphate <=> D-Mannose 6-phosphate. D-Mannose 6-phosphate <=> D-Fructose 6-phosphate (R00772, EC 5.3.1.8). Catalysed by mannose-6-phosphate isomerase: manA (LGI35_19550).
* D-Mannose 6-phosphate <=> D-Mannose 1-phosphate (R01818, EC 5.4.2.8). Catalysed by phosphomannomutase: LGI35_04520, LGI35_19565, LGI35_27530; mannose-1-phosphate guanylyltransferase / phosphomannomutase: LGI35_10015.
* D-Mannose 1-phosphate <=> GDP-mannose. GTP + D-Mannose 1-phosphate <=> Diphosphate + GDP-mannose (R00885, EC 2.7.7.13). Catalysed by mannose-1-phosphate guanylyltransferase: LGI35_19400, LGI35_19620; mannose-1-phosphate guanylyltransferase / phosphomannomutase: LGI35_10015.
* L-Galactose <=> L-Galactono-1,4-lactone. L-Galactose + NAD+ <=> L-Galactono-1,4-lactone + NADH + H+ (R07675, EC 1.1.1.122). Catalysed by D-threo-aldose 1-dehydrogenase: LGI35_05175, LGI35_37770.
* Isopenicillin N <=> Penicillin N (R04147, EC 5.1.1.17). Catalysed by isopenicillin-N epimerase: LGI35_03655.
* Anthranilate <=> Anthraniloyl-CoA. ATP + Anthranilate + CoA <=> AMP + Diphosphate + Anthraniloyl-CoA (R00982, EC 6.2.1.32). Catalysed by 2-aminobenzoate-CoA ligase: LGI35_32710.
* Anthraniloyl-CoA <=> 2-Methylquinolin-4-ol. Anthraniloyl-CoA + 2 Malonyl-CoA <=> 2-Methylquinolin-4-ol + 3 CO2 + 3 CoA (R12049, EC 2.3.1.-). Catalysed by acyl carrier protein: LGI35_15990.
* Indoleglycerol phosphate <=> Indole. Indoleglycerol phosphate <=> Indole + D-Glyceraldehyde 3-phosphate (R02340, EC 4.2.1.20). Catalysed by tryptophan synthase alpha chain: trpA; tryptophan synthase beta chain: trpB.
* L-Methionine <=> S-Adenosyl-L-methionine. Orthophosphate + Diphosphate + S-Adenosyl-L-methionine <=> ATP + L-Methionine + H2O (R00177, EC 2.5.1.6). Catalysed by S-adenosylmethionine synthetase: metK (LGI35_10520).
* 3-O-alpha-Mycarosylerythronolide B <=> Erythromycin D. dTDP-D-desosamine + 3-O-alpha-Mycarosylerythronolide B <=> Erythromycin D + dTDP (R05531, EC 2.4.1.278). Catalysed by 3-alpha-mycarosylerythronolide B desosaminyl transferase: LGI35_31705.
* dTDP-3-methyl-4-oxo-2,6-dideoxy-D-glucose <=> dTDP-3-methyl-4-oxo-2,6-dideoxy-L-allose (R08934, EC 5.1.3.-). Catalysed by NDP-hexose 5-epimerase: LGI35_31685.
* dTDP-4-oxo-2,6-dideoxy-D-glucose <=> dTDP-4-oxo-2,3,6-trideoxy-D-glucose. dTDP-4-oxo-2,6-dideoxy-D-glucose + Reduced ferredoxin + H+ <=> dTDP-4-oxo-2,3,6-trideoxy-D-glucose + H2O + Oxidized ferredoxin (R08930, EC 4.2.1.164). Catalysed by dTDP-4-dehydro-2,6-dideoxy-D-glucose 3-dehydratase: rfbH (LGI35_31700).
* L-Aspartate <=> (2S)-2-Nitrobutanedioate. L-Aspartate + 3 NADPH + 3 H+ + 3 Oxygen <=> (2S)-2-Nitrobutanedioate + 3 NADP+ + 4 H2O (R12907, EC 1.14.13.248). Catalysed by L-aspartate N-monooxygenase (nitrosuccinate-forming): LGI35_15730.
* 2-Hydroxy-5-methyl-1-naphthoate <=> 2,7-Dihydroxy-5-methyl-1-naphthoate. 2-Hydroxy-5-methyl-1-naphthoate + 2 Reduced ferredoxin + 2 H+ + Oxygen <=> 2,7-Dihydroxy-5-methyl-1-naphthoate + 2 Oxidized ferredoxin + H2O (R10796, EC 1.14.15.31). Catalysed by 2-hydroxy-5-methyl-1-naphthoate 7-hydroxylase: LGI35_21180, LGI35_33710, LGI35_39015, LGI35_40310.
* Fe-coproporphyrin III <=> Heme. Fe-coproporphyrin III + 2 Hydrogen peroxide <=> Heme + 2 CO2 + 4 H2O (R11522, EC 1.3.98.5). Catalysed by hydrogen peroxide-dependent heme synthase: LGI35_32920.
* L-Arogenate <=> L-Phenylalanine. L-Arogenate <=> L-Phenylalanine + H2O + CO2 (R00691, EC 4.2.1.51, 4.2.1.91). Catalysed by cyclohexadienyl dehydratase: LGI35_36580; prephenate dehydratase: LGI35_03815, pheA.
* O-Acetyl-L-serine + Hydrogen sulfide <=> L-Cysteine. O-Acetyl-L-serine + Hydrogen sulfide <=> L-Cysteine + Acetate (R00897, EC 2.5.1.47). Catalysed by cysteine synthase: LGI35_08400.
* 3-Dehydroshikimate <=> 3,4-Dihydroxybenzoate. 3-Dehydroshikimate <=> 3,4-Dihydroxybenzoate + H2O (R01627, EC 4.2.1.118). Catalysed by 3-dehydroshikimate dehydratase: LGI35_33745.
* L-Lysine <=> Cadaverine. L-Lysine <=> Cadaverine + CO2 (R00462, EC 4.1.1.18). Catalysed by lysine decarboxylase: desA (LGI35_17870).
* Cadaverine => N-Hydroxycadaverine. Cadaverine + FADH2 + Oxygen <=> N-Hydroxycadaverine + FAD + H2O (R13598, EC 1.14.13.-). Catalysed by putrescine/cadaverine/1,3-diaminopropane N-hydroxylase: LGI35_13785, LGI35_17875.
* trans,trans-Farnesyl diphosphate <=> di-trans,poly-cis-Undecaprenyl diphosphate. trans,trans-Farnesyl diphosphate + 8 Isopentenyl diphosphate <=> di-trans,poly-cis-Undecaprenyl diphosphate + 8 Diphosphate (R06447, EC 2.5.1.31). Catalysed by undecaprenyl diphosphate synthase: LGI35_16535.
* trans,trans-Farnesyl diphosphate <=> (1E,4S,5E,7R)-Germacra-1(10),5-dien-11-ol. trans,trans-Farnesyl diphosphate + H2O <=> (1E,4S,5E,7R)-Germacra-1(10),5-dien-11-ol + Diphosphate (R07647, EC 4.2.3.22). Catalysed by germacradienol/geosmin synthase: LGI35_33135.
* (1E,4S,5E,7R)-Germacra-1(10),5-dien-11-ol <=> Geosmin. (1E,4S,5E,7R)-Germacra-1(10),5-dien-11-ol + H2O <=> Geosmin + Acetone (R09487, EC 4.1.99.16). Catalysed by germacradienol/geosmin synthase: LGI35_33135.
* trans,trans-Farnesyl diphosphate <=> (+)-epi-Isozizaene. trans,trans-Farnesyl diphosphate <=> (+)-epi-Isozizaene + Diphosphate (R07830, EC 4.2.3.37). Catalysed by epi-isozizaene synthase: LGI35_28875.
* Links (+)-epi-Isozizaene and (5S)-Albaflavenol. (+)-epi-Isozizaene + 2 Reduced [2Fe-2S] ferredoxin + 2 H+ + Oxygen <=> (5S)-Albaflavenol + 2 Oxidized [2Fe-2S] ferredoxin + H2O (R08851, EC 1.14.15.39). Catalysed by epi-isozizaene 5-monooxygenase / beta-farnesene synthase: LGI35_28880.
* Links (5S)-Albaflavenol and Albaflavenone. (5S)-Albaflavenol + 2 Reduced [2Fe-2S] ferredoxin + 2 H+ + Oxygen <=> Albaflavenone + 2 Oxidized [2Fe-2S] ferredoxin + 2 H2O (R08852, EC 1.14.15.39). Catalysed by epi-isozizaene 5-monooxygenase / beta-farnesene synthase: LGI35_28880.
* Links (+)-epi-Isozizaene and (5R)-Albaflavenol. (+)-epi-Isozizaene + 2 Reduced [2Fe-2S] ferredoxin + 2 H+ + Oxygen <=> (5R)-Albaflavenol + 2 Oxidized [2Fe-2S] ferredoxin + H2O (R08853, EC 1.14.15.39). Catalysed by epi-isozizaene 5-monooxygenase / beta-farnesene synthase: LGI35_28880.
* Links (5R)-Albaflavenol and Albaflavenone. (5R)-Albaflavenol + 2 Reduced [2Fe-2S] ferredoxin + 2 H+ + Oxygen <=> Albaflavenone + 2 Oxidized [2Fe-2S] ferredoxin + 2 H2O (R08854, EC 1.14.15.39). Catalysed by epi-isozizaene 5-monooxygenase / beta-farnesene synthase: LGI35_28880.
* trans,trans-Farnesyl diphosphate <=> beta-Farnesene. trans,trans-Farnesyl diphosphate <=> beta-Farnesene + Diphosphate (R08695, EC 4.2.3.47). Catalysed by epi-isozizaene 5-monooxygenase / beta-farnesene synthase: LGI35_28880.
* Acyl-carrier protein + Malonyl-CoA <=> Malonyl-[acyl-carrier protein]. Malonyl-CoA + Acyl-carrier protein <=> CoA + Malonyl-[acyl-carrier protein] (R01626, EC 2.3.1.39). Catalysed by [acyl-carrier-protein] S-malonyltransferase: LGI35_15980, LGI35_17550, LGI35_23910.
* Ultra-long-chain mono-unsaturated trans-2-enoyl-[acyl-carrier protein] <=> Ultra-long-chain mono-unsaturated acyl-[acyl-carrier protein]. Ultra-long-chain mono-unsaturated acyl-[acyl-carrier protein] + NAD+ <=> Ultra-long-chain mono-unsaturated trans-2-enoyl-[acyl-carrier protein] + NADH + H+ (R13269, EC 1.3.1.118). Catalysed by meromycolic acid enoyl-[acyl-carrier protein] reductase: fabI (LGI35_12640).
* Ultra-long-chain di-unsaturated trans-2-enoyl-[acyl-carrier protein] <=> Ultra-long-chain di-unsaturated acyl-[acyl-carrier protein]. Ultra-long-chain di-unsaturated acyl-[acyl-carrier protein] + NAD+ <=> Ultra-long-chain di-unsaturated trans-2-enoyl-[acyl-carrier protein] + NADH + H+ (R13273, EC 1.3.1.118). Catalysed by meromycolic acid enoyl-[acyl-carrier protein] reductase: fabI.
* Propanoyl-CoA + Malonyl-CoA <=> 3,5,7,9,11,13,15,17,19-Nonaoxo-henicosanoyl-[acp]. Propanoyl-CoA + 9 Malonyl-CoA + Acyl-carrier protein <=> 3,5,7,9,11,13,15,17,19-Nonaoxo-henicosanoyl-[acp] + 9 CO2 + 9 CoA (R06644, EC 2.3.1.-). Catalysed by minimal PKS ketosynthase (KS/KS alpha): LGI35_31850; minimal PKS chain-length factor (CLF/KS beta): LGI35_31855.
* Acetyl-CoA <=> Malonyl-CoA. ATP + Acetyl-CoA + HCO3- <=> ADP + Orthophosphate + Malonyl-CoA (R00742, EC 6.4.1.2). Catalysed by acetyl-CoA/propionyl-CoA/long-chain acyl-CoA carboxylase, biotin carboxylase, biotin carboxyl carrier protein: LGI35_05120, LGI35_27560.
* Acetaldehyde <=> Acetate. Acetaldehyde + NAD+ + H2O <=> Acetate + NADH + H+ (R00710, EC 1.2.1.3). Catalysed by aldehyde dehydrogenase (NAD+): LGI35_00225, LGI35_03800, LGI35_07265, LGI35_11995, LGI35_15600, LGI35_24960, LGI35_27515, LGI35_39815.
* Acetate <=> Acetyl-CoA. ATP + Acetate + CoA <=> AMP + Diphosphate + Acetyl-CoA (R00235, EC 6.2.1.1). Catalysed by acetyl-CoA synthetase: acs (LGI35_24640), LGI35_33800.
* Propanoyl-CoA + Acetyl-CoA <=> 2-Methylacetoacetyl-CoA. Propanoyl-CoA + Acetyl-CoA <=> CoA + 2-Methylacetoacetyl-CoA (R00927, EC 2.3.1.16). Catalysed by acetyl-CoA acyltransferase: LGI35_09780, LGI35_15480, LGI35_32870, LGI35_39750, LGI35_39805.
* cis-beta-D-Glucosyl-2-hydroxycinnamate <=> cis-2-Hydroxycinnamate. cis-beta-D-Glucosyl-2-hydroxycinnamate + H2O <=> cis-2-Hydroxycinnamate + D-Glucose (R04998, EC 3.2.1.21). Catalysed by beta-glucosidase: LGI35_03440, LGI35_04390, LGI35_11795, LGI35_16015, LGI35_30350, LGI35_32455, LGI35_37120; beta-glucosidase: LGI35_06455, LGI35_16620, LGI35_18365, LGI35_32440, LGI35_41775.
* Acetaldehyde <=> Acetate. Acetaldehyde + NADP+ + H2O <=> Acetate + NADPH + H+ (R00711, EC 1.2.1.-). Catalysed by aldehyde dehydrogenase: LGI35_38805.
* Malonyl-CoA <=> Dodecanoyl-[acyl-carrier protein]. Malonyl-CoA + Acetyl-CoA <=> Dodecanoyl-[acyl-carrier protein] (R11671). Catalysed by 3-oxoacyl-[acyl-carrier protein] reductase: LGI35_00815, LGI35_04110, LGI35_07755, fabG (LGI35_09855), fabG (LGI35_12645), LGI35_12780, LGI35_13945, fabG (LGI35_17510), LGI35_25755, LGI35_31455, LGI35_34045, fabG (LGI35_37375), LGI35_39735, LGI35_44010; [acyl-carrier-protein] S-malonyltransferase: LGI35_15980, LGI35_17550, LGI35_23910.
* L-Aspartate <=> Oxaloacetate. L-Aspartate + 2-Oxoglutarate <=> Oxaloacetate + L-Glutamate (R00355, EC 2.6.1.1). Catalysed by aspartate aminotransferase: LGI35_26285.
* Phosphoenolpyruvate + Glycerone <=> Pyruvate + Glycerone phosphate (R01012, EC 2.7.1.121). Catalysed by phosphoenolpyruvate---glycerone phosphotransferase subunit DhaK: dhaK (LGI35_08045).
* Glycerone phosphate <=> sn-Glycerol 1-phosphate. sn-Glycerol 1-phosphate + NAD+ <=> Glycerone phosphate + NADH + H+ (R05679, EC 1.1.1.261). Catalysed by glycerol-1-phosphate dehydrogenase [NAD(P)+]: LGI35_35465.
* Glycerone phosphate <=> sn-Glycerol 1-phosphate. sn-Glycerol 1-phosphate + NADP+ <=> Glycerone phosphate + NADPH + H+ (R05680, EC 1.1.1.261). Catalysed by glycerol-1-phosphate dehydrogenase [NAD(P)+]: LGI35_35465.
* Pyruvate <=> Phosphoenolpyruvate. ATP + Pyruvate <=> ADP + Phosphoenolpyruvate (R00200, EC 2.7.1.40). Catalysed by pyruvate kinase: pyk (LGI35_13770), pyk (LGI35_29710).
* Pyruvate <=> Acetyl-CoA. Pyruvate + CoA + NAD+ <=> Acetyl-CoA + CO2 + NADH + H+ (R00209, EC 1.2.1.104). Catalysed by pyruvate dehydrogenase E1 component: aceE (LGI35_14815), aceE (LGI35_15905); dihydrolipoyl dehydrogenase: lpdA; pyruvate dehydrogenase E2 component (dihydrolipoyllysine-residue acetyltransferase): sucB (LGI35_14805).
* Pyruvate <=> Acetyl-CoA. 2 Reduced ferredoxin + Acetyl-CoA + CO2 + 2 H+ <=> 2 Oxidized ferredoxin + Pyruvate + CoA (R01196, EC 1.2.7.11). Catalysed by 2-oxoglutarate/2-oxoacid ferredoxin oxidoreductase subunit alpha: LGI35_26025, LGI35_31870; 2-oxoglutarate/2-oxoacid ferredoxin oxidoreductase subunit beta: LGI35_26020, LGI35_31875.
* Oxaloacetate <=> Phosphoenolpyruvate. GTP + Oxaloacetate <=> GDP + Phosphoenolpyruvate + CO2 (R00431, EC 4.1.1.32). Catalysed by phosphoenolpyruvate carboxykinase (GTP): LGI35_27765.
* Oxaloacetate <=> Phosphoenolpyruvate. ITP + Oxaloacetate <=> IDP + Phosphoenolpyruvate + CO2 (R00726, EC 4.1.1.32). Catalysed by phosphoenolpyruvate carboxykinase (GTP): LGI35_27765.
* 4-Coumarate <=> 4-Hydroxystyrene. 4-Coumarate <=> 4-Hydroxystyrene + CO2 (R02952, EC 4.1.1.102). Catalysed by flavin prenyltransferase: LGI35_04475, LGI35_25715, LGI35_40665.
* Sinapyl alcohol <=> Syringyl lignin (R03919, EC 1.11.1.21). Catalysed by catalase-peroxidase: katG (LGI35_40570).
* Dopamine <=> 3,4-Dihydroxyphenylacetaldehyde. Dopamine + H2O + Oxygen <=> 3,4-Dihydroxyphenylacetaldehyde + Ammonia + Hydrogen peroxide (R04300, EC 1.4.3.21, 1.4.3.4). Catalysed by monoamine oxidase: LGI35_06340; primary-amine oxidase: LGI35_33210.
* 3-Dimethylallyl-4-hydroxybenzoate + 3-Amino-4,7-dihydroxy-8-chlorocoumarin <=> Chlorobiocic acid. 3-Amino-4,7-dihydroxy-8-chlorocoumarin + 3-Dimethylallyl-4-hydroxybenzoate <=> Chlorobiocic acid (R06776). Catalysed by 8-demethylnovobiocic acid synthase: LGI35_32545.
* 3-Dimethylallyl-4-hydroxybenzoate + 3-Amino-4,7-dihydroxycoumarin <=> 8-Demethylnovobiocic acid. ATP + 3-Dimethylallyl-4-hydroxybenzoate + 3-Amino-4,7-dihydroxycoumarin <=> AMP + Diphosphate + 8-Demethylnovobiocic acid (R10453, EC 6.3.1.15). Catalysed by 8-demethylnovobiocic acid synthase: LGI35_32545.
* L-Tyrosine <=> 3,4-Dihydroxy-L-phenylalanine. L-Tyrosine + Oxygen <=> 3,4-Dihydroxy-L-phenylalanine + H2O (R00731, EC 1.14.18.1). Catalysed by tyrosinase: LGI35_24365.
* L-Tyrosine <=> 3-(4-Hydroxyphenyl)pyruvate. L-Tyrosine + 2-Oxoglutarate <=> 3-(4-Hydroxyphenyl)pyruvate + L-Glutamate (R00734, EC 2.6.1.1, 2.6.1.9). Catalysed by aspartate aminotransferase: LGI35_26285; histidinol-phosphate aminotransferase: cobC, LGI35_14165, hisC.
* Tyramine <=> Dopamine. Tyramine + Oxygen + NADH + H+ <=> Dopamine + NAD+ + H2O (R02383, EC 1.14.18.1). Catalysed by tyrosinase: LGI35_24365.
* 3-Methylpyrrole-2,4-dicarboxylic acid + 3-Amino-4,7-dihydroxycoumarin <=> 5-[[(4,7-Dihydroxy-2-oxo-2H-1-benzopyran-3-yl)amino]carbonyl]-4-methyl-1H-pyrrole-3-carboxylate. 3-Methylpyrrole-2,4-dicarboxylic acid + 3-Amino-4,7-dihydroxycoumarin + ATP <=> 5-[[(4,7-Dihydroxy-2-oxo-2H-1-benzopyran-3-yl)amino]carbonyl]-4-methyl-1H-pyrrole-3-carboxylate + AMP + Diphosphate (R06777). Catalysed by 8-demethylnovobiocic acid synthase: LGI35_32545.
* 5-[[(4,7-Dihydroxy-2-oxo-2H-1-benzopyran-3-yl)amino]carbonyl]-4-methyl-1H-pyrrole-3-carboxylate <=> Coumermic acid. 5-[[(4,7-Dihydroxy-2-oxo-2H-1-benzopyran-3-yl)amino]carbonyl]-4-methyl-1H-pyrrole-3-carboxylate + 3-Amino-4,7-dihydroxycoumarin + ATP + 2 S-Adenosyl-L-methionine <=> Coumermic acid + AMP + Diphosphate + 2 S-Adenosyl-L-homocysteine (R06778). Catalysed by 8-demethylnovobiocic acid synthase: LGI35_32545.
* Coniferyl alcohol <=> Guaiacyl lignin (R02596, EC 1.11.1.21). Catalysed by catalase-peroxidase: katG.
* 4-Coumaryl alcohol <=> p-Hydroxyphenyl lignin (R04007, EC 1.11.1.21). Catalysed by catalase-peroxidase: katG.
* Isopentenyl diphosphate + Geranyl diphosphate <=> 2-cis,6-trans-Farnesyl diphosphate. Geranyl diphosphate + Isopentenyl diphosphate <=> 2-cis,6-trans-Farnesyl diphosphate + Diphosphate (R08528, EC 2.5.1.68). Catalysed by short-chain Z-isoprenyl diphosphate synthase: LGI35_27995.
* Dimethylallyl diphosphate <=> tRNA containing 6-isopentenyladenosine. Dimethylallyl diphosphate + tRNA adenine <=> Diphosphate + tRNA containing 6-isopentenyladenosine (R01122, EC 2.5.1.75). Catalysed by tRNA dimethylallyltransferase: miaA (LGI35_31900).
* Dimethylallyl diphosphate <=> 1-Hydroxy-2-methyl-2-butenyl 4-diphosphate. Dimethylallyl diphosphate + 2 Oxidized ferredoxin + H2O <=> 1-Hydroxy-2-methyl-2-butenyl 4-diphosphate + 2 Reduced ferredoxin + 2 H+ (R08210, EC 1.17.7.4). Catalysed by 4-hydroxy-3-methylbut-2-en-1-yl diphosphate reductase: LGI35_28130.
* Chorismate <=> 3-[(1-Carboxyvinyl)oxy]benzoate. Chorismate <=> 3-[(1-Carboxyvinyl)oxy]benzoate + H2O (R10666, EC 4.2.1.151). Catalysed by chorismate dehydratase: LGI35_25800.
* 3-[(1-Carboxyvinyl)oxy]benzoate <=> 6-Amino-6-deoxyfutalosine. S-Adenosyl-L-methionine + 3-[(1-Carboxyvinyl)oxy]benzoate + H2O <=> 6-Amino-6-deoxyfutalosine + L-Methionine + HCO3- (R10667, EC 2.5.1.120). Catalysed by aminodeoxyfutalosine synthase: mqnE (LGI35_25725).
* Dehypoxanthine futalosine <=> Cyclic dehypoxanthine futalosine. Dehypoxanthine futalosine + S-Adenosyl-L-methionine <=> Cyclic dehypoxanthine futalosine + 5'-Deoxyadenosine + L-Methionine (R08588, EC 1.21.98.1). Catalysed by cyclic dehypoxanthinyl futalosine synthase: mqnC (LGI35_25820).
* Cyclic dehypoxanthine futalosine <=> 1,4-Dihydroxy-6-naphthoate. Cyclic dehypoxanthine futalosine <=> 1,4-Dihydroxy-6-naphthoate + Glycerone (R08589, EC 4.1.99.29). Catalysed by 5,8-dihydroxy-2-naphthoate synthase: LGI35_21275.
* Menaquinone <=> Menaquinol. Menaquinone + H+ + NADH <=> Menaquinol + NAD+ (R02964, EC 1.6.5.2). Catalysed by NAD(P)H dehydrogenase (quinone): LGI35_26010.
* 6-Amino-6-deoxyfutalosine <=> Futalosine. 6-Amino-6-deoxyfutalosine + H2O <=> Futalosine + Ammonia (R10695, EC 3.5.4.40). Catalysed by aminodeoxyfutalosine deaminase: LGI35_30965.
* Futalosine <=> Dehypoxanthine futalosine. Futalosine + H2O <=> Dehypoxanthine futalosine + Hypoxanthine (R08587, EC 3.2.2.26). Catalysed by futalosine hydrolase: LGI35_21270.
* 2,3-Dihydroxybenzoate <=> Enterochelin. 6 ATP + 3 2,3-Dihydroxybenzoate + 3 L-Serine <=> Enterochelin + 6 AMP + 6 Diphosphate (R07644, EC 6.3.2.14). Catalysed by 2,3-dihydroxybenzoate---[aryl-carrier protein] ligase: LGI35_42520.
* Phylloquinol <=> Phylloquinone. Phylloquinone + NADH + H+ <=> Phylloquinol + NAD+ (R03816, EC 1.6.5.2). Catalysed by NAD(P)H dehydrogenase (quinone): LGI35_26010.
* L-Valine <=> 3-Methyl-2-oxobutanoic acid. L-Valine + Pyruvate <=> 3-Methyl-2-oxobutanoic acid + L-Alanine (R01215, EC 2.6.1.66). Catalysed by alanine-synthesizing transaminase: LGI35_27790, LGI35_33955.
* L-Valine <=> 3-Methyl-2-oxobutanoic acid. L-Valine + H2O + NAD+ <=> 3-Methyl-2-oxobutanoic acid + Ammonia + NADH + H+ (R01434, EC 1.4.1.23). Catalysed by valine dehydrogenase (NAD+): LGI35_22370.
* 2-Oxoglutarate <=> Succinyl-CoA. 2 Reduced ferredoxin + Succinyl-CoA + CO2 + 2 H+ <=> 2 Oxidized ferredoxin + 2-Oxoglutarate + CoA (R01197, EC 1.2.7.11, 1.2.7.3). Catalysed by 2-oxoglutarate/2-oxoacid ferredoxin oxidoreductase subunit alpha: LGI35_26025, LGI35_31870; 2-oxoglutarate/2-oxoacid ferredoxin oxidoreductase subunit beta: LGI35_26020, LGI35_31875.
* 2-Oxoglutarate <=> Succinyl-CoA. 2-Oxoglutarate + CoA + NAD+ <=> Succinyl-CoA + CO2 + NADH + H+ (R08549, EC 1.2.1.105). Catalysed by dihydrolipoyl dehydrogenase: lpdA; multifunctional 2-oxoglutarate metabolism enzyme: LGI35_29165.
* L-Glutamate <=> 2-Oxoglutarate. 2 L-Glutamate + NADP+ <=> L-Glutamine + 2-Oxoglutarate + NADPH + H+ (R00114, EC 1.4.1.13). Catalysed by glutamate synthase (NADPH) large chain: gltB (LGI35_14030); glutamate synthase (NADPH) small chain: LGI35_13550, LGI35_14025.
* L-Glutamate <=> L-Glutamyl 5-phosphate. ATP + L-Glutamate <=> ADP + L-Glutamyl 5-phosphate (R00239, EC 2.7.2.11). Catalysed by glutamate 5-kinase: proB (LGI35_16905).
* L-Glutamate <=> N-Acetyl-L-glutamate. Acetyl-CoA + L-Glutamate <=> CoA + N-Acetyl-L-glutamate (R00259, EC 2.3.1.1). Catalysed by amino-acid N-acetyltransferase: LGI35_25230; glutamate N-acetyltransferase / amino-acid N-acetyltransferase: argJ (LGI35_11065); N-acetylglutamate synthase: LGI35_28375.
* N-Acetyl-L-glutamate <=> N-Acetyl-L-glutamate 5-phosphate. ATP + N-Acetyl-L-glutamate <=> ADP + N-Acetyl-L-glutamate 5-phosphate (R02649, EC 2.7.2.8). Catalysed by acetylglutamate kinase: argB (LGI35_11060).
* L-Glutamate + L-Aspartate 4-semialdehyde <=> 2-Oxoglutarate + L-2,4-Diaminobutanoate (R06977, EC 2.6.1.76). Catalysed by diaminobutyrate-2-oxoglutarate transaminase: ectB (LGI35_12955), LGI35_31940.
* Links L-2,4-Diaminobutanoate and 1,3-Diaminopropane. L-2,4-Diaminobutanoate <=> 1,3-Diaminopropane + CO2 (R07650, EC 4.1.1.86). Catalysed by L-2,4-diaminobutyrate decarboxylase: desA.
* Uroporphyrinogen I <=> Coproporphyrinogen I. Uroporphyrinogen I <=> Coproporphyrinogen I + 4 CO2 (R04972, EC 4.1.1.37). Catalysed by uroporphyrinogen decarboxylase: hemE.
* Coproporphyrinogen III <=> Coproporphyrin III. Coproporphyrinogen III + 3 Oxygen <=> Coproporphyrin III + 3 Hydrogen peroxide (R04178, EC 1.3.3.15). Catalysed by protoporphyrinogen/coproporphyrinogen III oxidase: hemG.
* Protoporphyrin <=> Magnesium protoporphyrin. ATP + Protoporphyrin + Magnesium cation + H2O <=> ADP + Orthophosphate + Magnesium protoporphyrin + 2 H+ (R03877, EC 6.6.1.1). Catalysed by magnesium chelatase subunit D: LGI35_12885.
* Heme <=> Heme O. Heme + H2O + trans,trans-Farnesyl diphosphate <=> Heme O + Diphosphate (R07411, EC 2.5.1.141). Catalysed by heme o synthase: LGI35_13310.
* Heme O <=> Heme A. Heme O + H2O + 2 Acceptor <=> Heme A + 2 Reduced acceptor (R07412, EC 1.17.99.9). Catalysed by heme a synthase: LGI35_13295.
* Heme <=> Biliverdin. Heme + 6 Reduced ferredoxin + 3 Oxygen + 6 H+ <=> Biliverdin + Fe2+ + CO + 6 Oxidized ferredoxin + 3 H2O (R11579, EC 1.14.15.20). Catalysed by heme oxygenase (biliverdin-producing, ferredoxin): LGI35_15260.
* 3-Phospho-D-glycerate <=> 3-Phospho-D-glyceroyl phosphate. ATP + 3-Phospho-D-glycerate <=> ADP + 3-Phospho-D-glyceroyl phosphate (R01512, EC 2.7.2.3). Catalysed by phosphoglycerate kinase: LGI35_13365.
* 3-Phospho-D-glycerate <=> 3-Phosphonooxypyruvate. 3-Phospho-D-glycerate + NAD+ <=> 3-Phosphonooxypyruvate + NADH + H+ (R01513, EC 1.1.1.95). Catalysed by D-3-phosphoglycerate dehydrogenase / 2-oxoglutarate reductase: serA (LGI35_30235).
* L-Serine <=> Pyruvate. L-Serine <=> Pyruvate + Ammonia (R00220, EC 4.3.1.17, 4.3.1.19). Catalysed by L-serine dehydratase: LGI35_29970; threonine dehydratase: ilvA (LGI35_27705), LGI35_40170.
* L-Serine <=> O-Phospho-L-serine. O-Phospho-L-serine + H2O <=> L-Serine + Orthophosphate (R00582, EC 3.1.3.3). Catalysed by phosphoserine phosphatase: serB (LGI35_12610), LGI35_23045.
* O-Phospho-L-serine <=> 3-Phosphonooxypyruvate. O-Phospho-L-serine + 2-Oxoglutarate <=> 3-Phosphonooxypyruvate + L-Glutamate (R04173, EC 2.6.1.52). Catalysed by phosphoserine aminotransferase: serC (LGI35_21185).
* L-Serine <=> L-Cysteine. L-Serine + Hydrogen sulfide <=> L-Cysteine + H2O (R00891, EC 4.2.1.22). Catalysed by cystathionine beta-synthase: LGI35_02125, LGI35_19875.
* L-Serine <=> L-Cystathionine. L-Serine + L-Homocysteine <=> L-Cystathionine + H2O (R01290, EC 4.2.1.22). Catalysed by cystathionine beta-synthase: LGI35_02125, LGI35_19875.
* L-Cystathionine <=> L-Cysteine. L-Cystathionine + H2O <=> L-Cysteine + Ammonia + 2-Oxobutanoate (R01001, EC 4.4.1.1). Catalysed by cystathionine gamma-lyase: LGI35_23025.
* L-Cystathionine <=> L-Homocysteine. L-Cystathionine + H2O <=> L-Homocysteine + Ammonia + Pyruvate (R01286, EC 4.4.1.13). Catalysed by cysteine-S-conjugate beta-lyase: LGI35_04395, LGI35_24150.
* L-Homocysteine <=> L-Methionine. 5-Methyltetrahydrofolate + L-Homocysteine <=> Tetrahydrofolate + L-Methionine (R00946, EC 2.1.1.13). Catalysed by 5-methyltetrahydrofolate--homocysteine methyltransferase: metH (LGI35_11470).
* 2-(2'-Methylthio)ethylmalic acid <=> 3-(2'-Methylthio)ethylmalic acid (R08620, EC 4.2.1.170). Catalysed by 3-isopropylmalate/(R)-2-methylmalate dehydratase large subunit: leuC.
* 2-Oxo-5-methylthiopentanoic acid <=> Homomethionine. 2-Oxo-5-methylthiopentanoic acid + L-Amino acid <=> Homomethionine + 2-Oxo acid (R08622, EC 2.6.1.-). Catalysed by branched-chain amino acid aminotransferase: LGI35_10860, LGI35_30305.
* L-Homocysteine <=> L-Methionine. 5-Methyltetrahydropteroyltri-L-glutamate + L-Homocysteine <=> Tetrahydropteroyltri-L-glutamate + L-Methionine (R04405, EC 2.1.1.14). Catalysed by 5-methyltetrahydropteroyltriglutamate--homocysteine methyltransferase: metE (LGI35_38005).
* L-Homocysteine <=> L-Methionine. S-Methyl-L-methionine + L-Homocysteine <=> 2 L-Methionine (R11063, EC 2.1.1.10). Catalysed by homocysteine S-methyltransferase: mmuM (LGI35_33505).
* D-Glycerate <=> 2-Phospho-D-glycerate. D-Glycerate + ATP <=> 2-Phospho-D-glycerate + ADP (R08572, EC 2.7.1.165). Catalysed by glycerate 2-kinase: LGI35_34395.
* 2-Phospho-D-glycerate <=> Phosphoenolpyruvate. 2-Phospho-D-glycerate <=> Phosphoenolpyruvate + H2O (R00658, EC 4.2.1.11). Catalysed by enolase 1/2/3: eno (LGI35_19960).
* 2-Phospho-D-glycerate <=> 3-Phospho-D-glycerate (R01518, EC 5.4.2.11). Catalysed by 2,3-bisphosphoglycerate-dependent phosphoglycerate mutase: LGI35_21745.
* Ammonia <=> Carbamoyl phosphate. ATP + Ammonia + HCO3- <=> ADP + Carbamoyl phosphate + H2O (R00150, EC 2.7.2.2). Catalysed by carbamate kinase: LGI35_08460, arcC (LGI35_41145).
* Ammonia <=> L-Glutamine. L-Glutamine + H2O <=> L-Glutamate + Ammonia (R00256, EC 3.5.1.2, 6.3.5.5). Catalysed by glutaminase: LGI35_00495, glsA (LGI35_06940); carbamoyl-phosphate synthase large subunit: carB; carbamoyl-phosphate synthase small subunit: carA; phosphoribosylformylglycinamidine synthase subunit PurQ / glutaminase: purQ (LGI35_22405).
* L-Proline <=> (S)-1-Pyrroline-5-carboxylate. L-Proline + NAD+ <=> (S)-1-Pyrroline-5-carboxylate + NADH + H+ (R01248, EC 1.5.1.2). Catalysed by pyrroline-5-carboxylate reductase: proC (LGI35_25410).
* L-Proline <=> (S)-1-Pyrroline-5-carboxylate. L-Proline + NADP+ <=> (S)-1-Pyrroline-5-carboxylate + NADPH + H+ (R01251, EC 1.5.1.2). Catalysed by pyrroline-5-carboxylate reductase: proC.
* L-Proline <=> (S)-1-Pyrroline-5-carboxylate. L-Proline + Quinone <=> (S)-1-Pyrroline-5-carboxylate + Hydroquinone (R01253, EC 1.5.5.2). Catalysed by proline dehydrogenase: LGI35_30255.
* ATP + Glycerol <=> ADP + sn-Glycerol 3-phosphate (R00847, EC 2.7.1.30). Catalysed by glycerol kinase: glpK (LGI35_10095), glpK (LGI35_11485).
* Links sn-Glycerol 3-phosphate and Glycerol. sn-Glycerol 3-phosphate + H2O <=> Glycerol + Orthophosphate (R00841, EC 3.1.3.21). Catalysed by glycerol-1-phosphatase: LGI35_12490.
* Links D-Glyceraldehyde and D-Glycerate. D-Glyceraldehyde + NAD+ + H2O <=> D-Glycerate + NADH + H+ (R01752, EC 1.2.1.3). Catalysed by aldehyde dehydrogenase (NAD+): LGI35_00225, LGI35_03800, LGI35_07265, LGI35_11995, LGI35_15600, LGI35_24960, LGI35_27515, LGI35_39815.
* CDP-diacylglycerol <=> Phosphatidylserine. CDP-diacylglycerol + L-Serine <=> CMP + Phosphatidylserine (R01800, EC 2.7.8.8). Catalysed by CDP-diacylglycerol---serine O-phosphatidyltransferase: pssA (LGI35_34420).
* Phosphatidylserine <=> Phosphatidylethanolamine. Phosphatidylserine <=> Phosphatidylethanolamine + CO2 (R02055, EC 4.1.1.65). Catalysed by phosphatidylserine decarboxylase: LGI35_34425.
* Phosphatidate <=> CDP-diacylglycerol. CTP + Phosphatidate <=> Diphosphate + CDP-diacylglycerol (R01799, EC 2.7.7.41). Catalysed by phosphatidate cytidylyltransferase: LGI35_30275, LGI35_30860.
* Phosphatidate <=> 1-Acyl-sn-glycerol 3-phosphate. Phosphatidate + CoA <=> 1-Acyl-sn-glycerol 3-phosphate + Acyl-CoA (R02241, EC 2.3.1.51). Catalysed by 1-acyl-sn-glycerol-3-phosphate acyltransferase: LGI35_09400, LGI35_10990, LGI35_12335, LGI35_14540.
* Phosphatidylcholine <=> 1,2-Diacyl-sn-glycerol. Phosphatidylcholine + H2O <=> 1,2-Diacyl-sn-glycerol + Choline phosphate (R01312, EC 3.1.4.3). Catalysed by phospholipase C: LGI35_06360, LGI35_16950, LGI35_35130.
* 1,2-Diacyl-sn-glycerol <=> Phosphatidate. ATP + 1,2-Diacyl-sn-glycerol <=> ADP + Phosphatidate (R02240, EC 2.7.1.107). Catalysed by diacylglycerol kinase (ATP): LGI35_11335.
* Links Triacylglycerol and 1,2-Diacyl-sn-glycerol. Triacylglycerol + CoA <=> 1,2-Diacyl-sn-glycerol + Acyl-CoA (R02251, EC 2.3.1.20). Catalysed by wax synthase / diacylglycerol O-acyltransferase: LGI35_37655, LGI35_41230; diacylglycerol O-acyltransferase / trehalose O-mycolyltransferase / mycolyltransferase Ag85: LGI35_41540.
* Phosphatidylethanolamine <=> 1,2-Diacyl-sn-glycerol. Phosphatidylethanolamine + H2O <=> 1,2-Diacyl-sn-glycerol + Ethanolamine phosphate (R02052, EC 3.1.4.3). Catalysed by phospholipase C: LGI35_06360, LGI35_16950, LGI35_35130.
* Phosphatidylethanolamine <=> Phosphatidyl-N-methylethanolamine. S-Adenosyl-L-methionine + Phosphatidylethanolamine <=> S-Adenosyl-L-homocysteine + Phosphatidyl-N-methylethanolamine (R02056, EC 2.1.1.17). Catalysed by phosphatidylethanolamine/phosphatidyl-N-methylethanolamine N-methyltransferase: LGI35_17490.
* Phosphatidyl-N-methylethanolamine <=> Phosphatidyl-N-dimethylethanolamine. S-Adenosyl-L-methionine + Phosphatidyl-N-methylethanolamine <=> S-Adenosyl-L-homocysteine + Phosphatidyl-N-dimethylethanolamine (R03424, EC 2.1.1.71). Catalysed by phosphatidylethanolamine/phosphatidyl-N-methylethanolamine N-methyltransferase: LGI35_17490.

This pathway is Biosynthesis of secondary metabolites - Streptomyces longhuiensis.
KEGG pathway slon01110
